Inositol phosphate metabolism in Arabidopsis thaliana
Subsystem of Model Exported from COBRA Toolbox (emilpaulitz/PCM), a genome-scale metabolic model of Arabidopsis thaliana. It holds 4 reactions and 3 genes.

- Glyceraldehyde 3-phosphate ⇌ Dihydroxyacetone phosphate in the chloroplast. D-glyceraldehyde-3-phosphate aldose-ketose-isomerase (EC 5.3.1.1), encoded by LOC103714060.
- D-Glucose 6-phosphate → 1D-myo-Inositol 3-phosphate in the chloroplast. 1D-myo-inositol-3-phosphate lyase (isomerizing) (EC 5.5.1.4), no gene assigned.
- H2O, water + 1D-myo-Inositol 3-phosphate → Orthophosphate + 2 H+, proton + myo-Inositol in the chloroplast. 1D-myo-inositol 3-phosphate phosphohydrolase (EC 3.1.3.25), encoded by IMPL1 or IMPL2. Imported from aragem model, gpr from Uniprot
- Adenosine 5-triphosphate + H+, proton + myo-Inositol → Adenosine 5-diphosphate + 1D-myo-Inositol 3-phosphate in the chloroplast. ATP:1D-myo-inositol 3-phosphotransferase; (EC 2.7.1.64), encoded by unknown gene. Evidence and GPR from Uniprot or BRENDA

Genes: LOC103714060, IMPL1, IMPL2